De Novo Triacylglycerol Biosynthesis TG(16:0/20:2(11Z,14Z)/20:0) (PW141765)

Organism: Mus musculus
Category: Metabolic
Propagated by homology from PW033667

Description:
A triglyceride (TG, triacylglycerol, TAG, or triacylglyceride) is an ester derived from glycerol and three fatty acids. Triglycerides are the main constituents of body fat in humans and other animals, as well as vegetable fat. They are also present in the blood to enable the bidirectional transference of adipose fat and blood glucose from the liver, and are a major component of human skin oils. (Wikipedia) De novo biosynthesis of triglycerides is also known as the phosphatidic acid pathway, and it is mainly associated with the liver and adipose tissue. All membrane-localized enzymes are coloured dark green in the image. First, dihydroxyacetone phosphate (or glycerone phosphate) from glycolysis is used by the cytosolic enzyme glycerol-3-phosphate dehydrogenase [NAD(+)] to synthesize sn-glycerol 3-phosphate. Second, the mitochondrial outer membrane enzyme glycerol-3-phosphate acyltransferase esterifies an acyl-group to the sn-1 position of sn-glycerol 3-phosphate to form 1-acyl-sn-glycerol 3-phosphate (lysophosphatidic acid or LPA). The next three steps are localized to the endoplasmic reticulum membrane. The enzyme 1-acyl-sn-glycerol-3-phosphate acyltransferase converts LPA into phosphatidic acid (1,2-diacyl-sn-glycerol 3-phosphate) by esterifying an acyl-group to the sn-2 position of the glycerol backbone. Next, magnesium-dependent phosphatidate phosphatase catalyzes the conversion of phosphatidic acid into diacylglycerol. Last, the enzyme diacylglycerol O-acyltransferase synthesizes triacylglycerol from diacylglycerol and a fatty acyl-CoA.

Proteins:
Glycerol-3-phosphate dehydrogenase [NAD(+)], cytoplasmic (Gpd1, P13707); Glycerol-3-phosphate dehydrogenase [NAD(+)], cytoplasmic (Gpd1, Q5DTS5); Glycerol-3-phosphate acyltransferase; 1-acyl-sn-glycerol-3-phosphate acyltransferase

Genes in the diagram:
Gpam, Agpat1, Lpin1, Dgat1

Metabolites:
Coenzyme A; DG(16:0/20:2(11Z,14Z)/0:0); Dihydroxyacetone phosphate; Eicosadienoyl-CoA; Eicosanoyl-CoA; Glycerol 3-phosphate; Hydrogen Ion; LysoPA(16:0/0:0); NAD; NADH; PA(16:0/20:2(11Z,14Z)); Phosphate; TG(16:0/20:2(11Z,14Z)/20:0); Water

Reactions among these elements:
1. Dihydroxyacetone phosphate + NADH => Glycerol 3-phosphate + NAD; catalyst: Glycerol-3-phosphate dehydrogenase [NAD(+)], cytoplasmic (Gpd1)
2. LysoPA(16:0/0:0) + Eicosadienoyl-CoA => Coenzyme A + PA(16:0/20:2(11Z,14Z)); catalyst: 1-Acyl-sn-glycerol-3-phosphate acyltransferase (Agpat2)
3. PA(16:0/20:2(11Z,14Z)) + Water => DG(16:0/20:2(11Z,14Z)/0:0) + Phosphate; catalyst: Phosphatidate phosphatase (Lpin1)
4. DG(16:0/20:2(11Z,14Z)/0:0) + Eicosanoyl-CoA => TG(16:0/20:2(11Z,14Z)/20:0) + Coenzyme A; catalyst: Diacylglycerol O-acyltransferase